Cardiolipin Biosynthesis CL(18:0/18:0/20:3(5Z,8Z,11Z)/20:3(5Z,8Z,11Z)) (SMP0084439, PW085457)

Organism: Caenorhabditis elegans
Category: Metabolite Pathway / Metabolic

Description:
Cardiolipin (CL) is an important component of the inner mitochondrial membrane where it constitutes about 20% of the total lipid composition. It is essential for the optimal function of numerous enzymes that are involved in mitochondrial energy metabolism (Wikipedia). Cardiolipin biosynthesis occurs mainly in the mitochondria, but there also exists an alternative synthesis route for CDP-diacylglycerol that takes place in the endoplasmic reticulum. This second route may supplement this pathway. All membrane-localized enzymes are coloured dark green in the image. First, dihydroxyacetone phosphate (or glycerone phosphate) from glycolysis is used by the cytosolic enzyme glycerol-3-phosphate dehydrogenase [NAD(+)] to synthesize sn-glycerol 3-phosphate. Second, the mitochondrial outer membrane enzyme glycerol-3-phosphate acyltransferase esterifies an acyl-group to the sn-1 position of sn-glycerol 3-phosphate to form 1-acyl-sn-glycerol 3-phosphate (lysophosphatidic acid or LPA). Third, the enzyme 1-acyl-sn-glycerol-3-phosphate acyltransferase converts LPA into phosphatidic acid (PA or 1,2-diacyl-sn-glycerol 3-phosphate) by esterifying an acyl-group to the sn-2 position of the glycerol backbone. PA is then transferred to the inner mitochondrial membrane to continue cardiolipin synthesis. Fourth, magnesium-dependent phosphatidate cytidylyltransferase catalyzes the conversion of PA into CDP-diacylglycerol. Fifth, CDP-diacylglycerol--glycerol-3-phosphate 3-phosphatidyltransferase synthesizes phosphatidylglycerophosphate (PGP). Sixth, phosphatidylglycerophosphatase and protein-tyrosine phosphatase dephosphorylates PGP to form phosphatidylglycerol (PG). Last, cardiolipin synthase catalyzes the synthesis of cardiolipin by transferring a phosphatidyl group from a second CDP-diacylglycerol to PG.

Reactions:
1. NADH + Dihydroxyacetone phosphate + Hydrogen Ion => NAD + Glycerol 3-phosphate; enzyme: Glycerol-3-phosphate dehydrogenase [NAD(+)], cytoplasmic (gpdh-2)
2. Stearoyl-CoA + Glycerol 3-phosphate => Coenzyme A + LPA(18:0/0:0); enzyme: Probable glycerol-3-phosphate acyltransferase, mitochondrial (acl-6)
3. Stearoyl-CoA + LPA(18:0/0:0) => Coenzyme A + PA(18:0/18:0); enzyme: Putative 1-acyl-sn-glycerol-3-phosphate acyltransferase acl-1 (acl-1)
4. Transport: PA(18:0/18:0) [Mitochondrial Outer Membrane] => PA(18:0/18:0) [Mitochondrial Inner Membrane]
5. Cytidine triphosphate + PA(18:0/18:0) => Pyrophosphate + CDP-DG(18:0/18:0); enzyme: Phosphatidate cytidylyltransferase (cdgs-1); EC 2.7.7.41
6. CDP-DG(18:0/18:0) + Glycerol 3-phosphate => Cytidine monophosphate + PGP(18:0/18:0); enzyme: CDP-diacylglycerol--glycerol-3-phosphate 3-phosphatidyltransferase (pgs-1); EC 2.7.8.5
7. Water + PGP(18:0/18:0) => PG(18:0/18:0) + Phosphate; enzyme: Uncharacterized protein (F13D11.3)
8. PG(18:0/18:0) + CDP-DG(20:3(5Z,8Z,11Z)/20:3(5Z,8Z,11Z)) => Cytidine monophosphate + CL(18:0/18:0/20:3(5Z,8Z,11Z)/20:3(5Z,8Z,11Z)); enzyme: Probable cardiolipin synthase (CMP-forming) (crls-1)

Linked pathways:
Glycolysis via Dihydroxyacetone phosphate

Proteins:
Probable glycerol-3-phosphate dehydrogenase 2 (gpdh-2, P34517); Probable cardiolipin synthase (CMP-forming) (crls-1, O01916); Uncharacterized protein (F13D11.3, Q19388); CDP-diacylglycerol--glycerol-3-phosphate 3-phosphatidyltransferase (pgs-1, Q9BL79); Phosphatidate cytidylyltransferase (cdgs-1, P53439); Putative 1-acyl-sn-glycerol-3-phosphate acyltransferase acl-1 (acl-1, Q93841); Probable glycerol-3-phosphate acyltransferase, mitochondrial (acl-6, Q22949)

Metabolites:
CDP-DG(18:0/18:0); CDP-DG(20:3(5Z,8Z,11Z)/20:3(5Z,8Z,11Z)); CL(18:0/18:0/20:3(5Z,8Z,11Z)/20:3(5Z,8Z,11Z)); Coenzyme A; Cytidine monophosphate; Cytidine triphosphate; Dihydroxyacetone phosphate; Glycerol 3-phosphate; Hydrogen Ion; LPA(18:0/0:0); NAD; NADH; PA(18:0/18:0); PG(18:0/18:0); PGP(18:0/18:0); Phosphate; Pyrophosphate; Stearoyl-CoA; Water

References:
PMID 22409430, PMID 28978773, PMID 26121959, PMID 7906398, PMID 9851916, PMID 24449268